One subsystem of TBepi3256Balanced (celawson87/reverseEcology), a genome-scale metabolic model of an organism or community that the file does not name: 3 reactions and 2 genes.

1. 1,4-beta-D-Glucan glucohydrolase, EC 3.2.1.74, 3.2.1.21
   H2O + CELB → 2 D-Glucose  (cytoplasm)
   Genes: kb|g.236059.CDS.1635 or kb|g.236059.CDS.888

2. beta-glucosidase (methyl-alpha-D-glucoside), EC 3.2.1.21
   H2O + alpha-Methyl-D-glucoside ⇌ D-Glucose + Methanol  (cytoplasm)
   Genes: kb|g.236059.CDS.1635 or kb|g.236059.CDS.888

3. beta-glucosidase, EC 3.2.1.21
   H2O + beta-Methylglucoside ⇌ D-Glucose + Methanol  (cytoplasm)
   Genes: kb|g.236059.CDS.1635 or kb|g.236059.CDS.888

Genes: kb|g.236059.CDS.1635, kb|g.236059.CDS.888

Subsystem: Beta-Glucoside Metabolism|Fructooligosaccharides(FOS) and Raffinose Utilization|Sugar utilization in Thermotogales|Sucrose Metabolism